Fatty acid degradation in Clostridium saccharolyticum (strain ATCC 35040 / DSM 2544 / NRCC 2533 / WM1)
Subsystem of Path2Models BMID000000141057, a genome-scale metabolic model of Clostridium saccharolyticum (strain ATCC 35040 / DSM 2544 / NRCC 2533 / WM1). It holds 6 reactions and 9 genes.
The model assigns no subsystems; reactions are grouped by the KEGG pathway of their KEGG reaction, so a group may be only a fragment of its pathway. Arrows are two-way because the pipeline did not curate directions.

1. Butanoyl-CoA:oxygen 2-oxidoreductase (MNXR54960_i), EC 1.3.3.6, 1.3.8.1, 1.3.8.7, 1.3.99.-, 1.3.99.2, 1.3.99.3
   H(+) + crotonoyl-CoA(4-) + FADH2 ⇌ H(+) + butanoyl-CoA + FAD  (intracellular)
   Genes: Closa_3930

2. Hexanoyl-CoA:(acceptor) 2,3-oxidoreductase (MNXR54961_i), EC 1.3.3.6, 1.3.8.1, 1.3.8.7, 1.3.8.8, 1.3.99.-, 1.3.99.13, 1.3.99.2, 1.3.99.3
   H(+) + FADH2 + trans-hex-2-enoyl-CoA ⇌ H(+) + hexanoyl-CoA + FAD  (intracellular)
   Genes: Closa_3930

3. (S)-Hydroxydecanoyl-CoA hydro-lyase (MNXR1868_i), EC 4.2.1.17, 4.2.1.74
   H2O + trans-dec-2-enoyl-CoA ⇌ (S)-3-hydroxydecanoyl-CoA  (intracellular)
   Genes: MetaCyc_GHTP_4011_MONOMER

4. (S)-3-Hydroxybutanoyl-CoA hydro-lyase (MNXR1863_i), EC 4.2.1.-, 4.2.1.116, 4.2.1.17, 4.2.1.55
   H2O + crotonoyl-CoA(4-) ⇌ (S)-3-hydroxybutanoyl-CoA(4-)  (intracellular)
   Genes: MetaCyc_GHTP_4011_MONOMER

5. primary_alcohol:NAD+ oxidoreductase (MNXR5765_i), EC 1.1.1.1, 1.1.1.71
   H(+) + NADH(2-) + aldehyde ⇌ NAD(+) + a primary alcohol  (intracellular)
   Genes: Closa_1830 or Closa_4287 or MetaCyc_GHTP_596_MONOMER or MetaCyc_GHTP_4052_MONOMER

6. Aldehyde:NAD+ oxidoreductase (MNXR5569_i), EC 1.2.1.3, 1.2.1.5
   H2O + aldehyde + NAD(+) ⇌ 2 H(+) + NADH(2-) + fatty acid anion  (intracellular)
   Genes: MetaCyc_GHTP_1776_MONOMER or MetaCyc_GHTP_1873_MONOMER or MetaCyc_GHTP_4098_MONOMER